SRR9220793.asm1 (Gibbons-Lab/2021_microbiome_course_data): Transport, Outer Membrane Porin (part 1 of 2)
Organism: an organism or community that the file does not name
282 reactions and 12 genes.
The model file names no subsystems; reactions are grouped by the subsystem or pathway that their identifiers have in BiGG, VMH, KEGG or MetaCyc, so a group may be only a fragment of its pathway.

1. (R)-Propane-1,2-diol transport via diffusion (extracellular to periplasm) (12PPDRtex)
   (R)-Propane-1,2-diol [extracellular space] <-> (R)-Propane-1,2-diol [periplasm]
   Genes: k141_106_25 or k141_22_21 or k141_235_1 or k141_240_20
   MetaNetX MNXR94683

2. (S)-Propane-1,2-diol transport via diffusion (extracellular to periplasm) (12PPDStex)
   (S)-Propane-1,2-diol [extracellular space] <-> (S)-Propane-1,2-diol [periplasm]
   Genes: k141_106_25 or k141_22_21 or k141_235_1 or k141_240_20
   MetaNetX MNXR94684

3. 23cAMP transport via diffusion (extracellular to periplasm) (23CAMPtex)
   2',3'-Cyclic AMP [extracellular space] <-> 2',3'-Cyclic AMP [periplasm]
   Genes: k141_106_25 or k141_22_21 or k141_235_1 or k141_240_20 or k141_65_67
   MetaNetX MNXR94718

4. 23cCMP transport via diffusion (extracellular to periplasm) (23CCMPtex)
   2',3'-Cyclic CMP [extracellular space] <-> 2',3'-Cyclic CMP [periplasm]
   Genes: k141_106_25 or k141_22_21 or k141_235_1 or k141_240_20 or k141_65_67
   MetaNetX MNXR94720

5. 23cGMP transport via diffusion (extracellular to periplasm) (23CGMPtex)
   2',3'-Cyclic GMP [extracellular space] <-> 2',3'-Cyclic GMP [periplasm]
   Genes: k141_106_25 or k141_22_21 or k141_235_1 or k141_240_20 or k141_65_67
   MetaNetX MNXR94721

6. 23cUMP transport via diffusion (extracellular to periplasm) (23CUMPtex)
   2',3'-Cyclic UMP [extracellular space] <-> 2',3'-Cyclic UMP [periplasm]
   Genes: k141_106_25 or k141_22_21 or k141_235_1 or k141_240_20 or k141_65_67
   MetaNetX MNXR94726

7. 2,3-diaminopropionate transport via diffusion (23DAPPAtex)
   2,3-diaminopropionate [extracellular space] <-> 2,3-diaminopropionate [periplasm]
   Genes: k141_106_25 or k141_22_21 or k141_235_1 or k141_240_20 or k141_65_67
   MetaNetX MNXR94728

8. Meso-2,6-Diaminoheptanedioate transport via diffusion (extracellular to periplasm) (26DAHtex)
   Meso-2,6-Diaminoheptanedioate [extracellular space] <-> Meso-2,6-Diaminoheptanedioate [periplasm]
   Genes: k141_106_25 or k141_22_21 or k141_235_1 or k141_240_20 or k141_65_67
   MetaNetX MNXR94741

9. D Glycerate 2 phosphate transport via diffusion extracellular to periplasm (2PGtex)
   D-Glycerate 2-phosphate [extracellular space] <-> D-Glycerate 2-phosphate [periplasm]
   Genes: k141_106_25 or k141_22_21 or k141_235_1 or k141_240_20
   MetaNetX MNXR94826

10. Dihydroxyphenylacetaldehyde transport via diffusion (extracellular to periplasm) (34dhpactex)
   3,4-Dihydroxyphenylacetaldehyde [extracellular space] <-> 3,4-Dihydroxyphenylacetaldehyde [periplasm]
   Genes: k141_106_25 or k141_22_21 or k141_235_1 or k141_240_20 or k141_65_67
   MetaNetX MNXR94848

11. 3AMP transport via diffusion (extracellular to periplasm) (3AMPtex)
   3 AMP [extracellular space] <-> 3 AMP [periplasm]
   Genes: k141_106_25 or k141_22_21 or k141_235_1 or k141_240_20 or k141_65_67
   MetaNetX MNXR94857

12. 3CMP transport via diffusion (extracellular to periplasm) (3CMPtex)
   3 CMP [extracellular space] <-> 3 CMP [periplasm]
   Genes: k141_106_25 or k141_22_21 or k141_235_1 or k141_240_20 or k141_65_67
   MetaNetX MNXR94861

13. 3GMP transport via diffusion (extracellular to periplasm) (3GMPtex)
   Guanosine 3 phosphate [extracellular space] <-> Guanosine 3 phosphate [periplasm]
   Genes: k141_106_25 or k141_22_21 or k141_235_1 or k141_240_20 or k141_65_67
   MetaNetX MNXR94868

14. LalaDgluMdap (tripeptide) transport via diffusion (extracellular to periplasm) (3PEPTtex)
   L-alanine-D-glutamate-meso-2,6-diaminoheptanedioate [extracellular space] <-> L-alanine-D-glutamate-meso-2,6-diaminoheptanedioate [periplasm]
   Genes: k141_106_25 or k141_22_21 or k141_235_1 or k141_240_20 or k141_65_67
   MetaNetX MNXR94971

15. 3 Phospho D glycerate transport via diffusion extracellular to periplasm (3PGtex)
   3-Phospho-D-glycerate [extracellular space] <-> 3-Phospho-D-glycerate [periplasm]
   Genes: k141_106_25 or k141_22_21 or k141_235_1 or k141_240_20
   MetaNetX MNXR94974

16. 3UMP transport via diffusion (extracellular to periplasm) (3UMPtex)
   3 UMP [extracellular space] <-> 3 UMP [periplasm]
   Genes: k141_106_25 or k141_22_21 or k141_235_1 or k141_240_20 or k141_65_67
   MetaNetX MNXR94983

17. 3 hydroxyphenylacetic acid transport via diffusion extracellular to periplasm (3hoxpactex)
   3 Hydroxyphenylacetic acid C8H8O3 [extracellular space] <-> 3 Hydroxyphenylacetic acid C8H8O3 [periplasm]
   Genes: k141_106_25 or k141_22_21 or k141_235_1 or k141_240_20
   MetaNetX MNXR94986

18. 4-hydroxyphenylacetaldehyde transport via diffusion (extracellular to periplasm) (4HOXPACDtex)
   4-Hydroxyphenylacetaldehyde [extracellular space] <-> 4-Hydroxyphenylacetaldehyde [periplasm]
   Genes: k141_106_25 or k141_22_21 or k141_235_1 or k141_240_20 or k141_65_67
   MetaNetX MNXR95017

19. LalaDgluMdapDala (pentapeptide) transport via diffusion (extracellular to periplasm) (4PEPTtex)
   L-alanine-D-glutamate-meso-2,6-diaminoheptanedioate-D-alanine [extracellular space] <-> L-alanine-D-glutamate-meso-2,6-diaminoheptanedioate-D-alanine [periplasm]
   Genes: k141_106_25 or k141_22_21 or k141_235_1 or k141_240_20 or k141_65_67
   MetaNetX MNXR95051

20. 4 hydroxyphenylacetate transport via diffusion extracellular to periplasm (4hoxpactex)
   4 Hydroxyphenylacetic acid C8H8O3 [extracellular space] <-> 4 Hydroxyphenylacetic acid C8H8O3 [periplasm]
   Genes: k141_106_25 or k141_22_21 or k141_235_1 or k141_240_20
   Rhea 33175, 33176; MetaNetX MNXR137954

21. 5-Dehydro-D-gluconate transport via diffusion (extracellular to periplasm) (5DGLCNtex)
   5-Dehydro-D-gluconate [extracellular space] <-> 5-Dehydro-D-gluconate [periplasm]
   Genes: k141_106_25 or k141_22_21 or k141_235_1 or k141_240_20 or k141_65_67
   MetaNetX MNXR95067

22. 5-Methylthio-D-ribose transport via proton diffusion (extracellular to periplasm) (5MTRtex)
   5-Methylthio-D-ribose [extracellular space] <-> 5-Methylthio-D-ribose [periplasm]
   Genes: k141_106_25 or k141_22_21 or k141_235_1 or k141_240_20
   Rhea 34955, 34956; MetaNetX MNXR95091

23. 4-aminobutyrate transport via diffusion (extracellular to periplasm) (ABUTtex)
   4-Aminobutanoate [extracellular space] <-> 4-Aminobutanoate [periplasm]
   Genes: k141_106_25 or k141_22_21 or k141_235_1 or k141_240_20 or k141_65_67
   Rhea 35035, 35036; MetaNetX MNXR94993

24. Acetoacetate transport via diffusion (extracellular to periplasm) (ACACtex)
   Acetoacetate [extracellular space] <-> Acetoacetate [periplasm]
   Genes: k141_106_25 or k141_22_21 or k141_235_1 or k141_240_20
   Rhea 29751, 29752; MetaNetX MNXR95208

25. Acetaldehyde transport via diffusion (extracellular to periplasm) (ACALDtex)
   Acetaldehyde [extracellular space] <-> Acetaldehyde [periplasm]
   Genes: k141_106_25 or k141_22_21 or k141_235_1 or k141_240_20 or k141_65_67
   MetaNetX MNXR95212

26. N-acetyl-D-galactosamine 1-phosphate transport via diffusion (extracellular to periplasm) (ACGAL1Ptex)
   N-Acetyl-D-galactosamine 1-phosphate [extracellular space] <-> N-Acetyl-D-galactosamine 1-phosphate [periplasm]
   Genes: k141_106_25 or k141_22_21 or k141_235_1 or k141_240_20 or k141_65_67
   MetaNetX MNXR95234

27. N-acetyl-D-galactosamine transport via diffusion (extracellular to periplasm) (ACGALtex)
   N-Acetyl-D-galactosamine [extracellular space] <-> N-Acetyl-D-galactosamine [periplasm]
   Genes: k141_106_25 or k141_22_21 or k141_235_1 or k141_240_20 or k141_65_67
   MetaNetX MNXR95244

28. N-acetyl-D-glucosamine 1-phosphate transport via diffusion (extracellular to periplasm) (ACGAM1Ptex)
   N-Acetyl-D-glucosamine 1-phosphate [extracellular space] <-> N-Acetyl-D-glucosamine 1-phosphate [periplasm]
   Genes: k141_106_25 or k141_22_21 or k141_235_1 or k141_240_20 or k141_65_67
   MetaNetX MNXR95246

29. N-Acetyl-D-glucosamine transport via diffusion (extracellular to periplasm) (ACGAtex)
   N-Acetyl-D-glucosamine [extracellular space] <-> N-Acetyl-D-glucosamine [periplasm]
   Genes: k141_106_25 or k141_22_21 or k141_235_1 or k141_240_20 or k141_65_67
   MetaNetX MNXR95252

30. N-acetyl-D-mannosamine transport via diffusion (extracellular to periplasm) (ACMANAtex)
   N-Acetyl-D-mannosamine [extracellular space] <-> N-Acetyl-D-mannosamine [periplasm]
   Genes: k141_106_25 or k141_22_21 or k141_235_1 or k141_240_20 or k141_65_67
   MetaNetX MNXR95277

31. N-acetylmuramate transport via diffusion (extracellular to periplasm) (ACMUMtex)
   N-Acetylmuramate [extracellular space] -> N-Acetylmuramate [periplasm]
   Genes: k141_106_25 or k141_22_21 or k141_235_1 or k141_240_20 or k141_65_67
   MetaNetX MNXR95279

32. Cisaconitat transport via diffusion extracellular to periplasm (ACONCtex)
   Cis-Aconitate [extracellular space] <-> Cis-Aconitate [periplasm]
   Genes: k141_106_25 or k141_22_21 or k141_235_1 or k141_240_20
   MetaNetX MNXR95381

33. O-Acetyl-L-serine transport via diffusion (extracellular to periplasm) (ACSERtex)
   O-Acetyl-L-serine [extracellular space] <-> O-Acetyl-L-serine [periplasm]
   Genes: k141_106_25 or k141_22_21 or k141_235_1 or k141_240_20 or k141_65_67
   Rhea 29659, 29660; MetaNetX MNXR95416

34. Acetate transport via diffusion (extracellular to periplasm) (ACtex)
   Acetate [extracellular space] <-> Acetate [periplasm]
   Genes: k141_106_25 or k141_22_21 or k141_235_1 or k141_240_20 or k141_65_67
   Rhea 27814, 27815; MetaNetX MNXR95431

35. Adenine transport via diffusion (extracellular to periplasm) (ADEtex)
   Adenine [extracellular space] <-> Adenine [periplasm]
   Genes: k141_106_25 or k141_22_21 or k141_235_1 or k141_240_20 or k141_65_67
   MetaNetX MNXR95445

36. AEP transport via diffusion extracellular to periplasm (AEPtex)
   2-Aminoethylphosphonate [extracellular space] <-> 2-Aminoethylphosphonate [periplasm]
   Genes: k141_106_25 or k141_22_21 or k141_235_1 or k141_240_20
   MetaNetX MNXR95499

37. Agmatine transport via diffusion (extracellular to periplasm) (AGMtex)
   Agmatine [extracellular space] <-> Agmatine [periplasm]
   Genes: k141_106_25 or k141_22_21 or k141_235_1 or k141_240_20 or k141_65_67
   MetaNetX MNXR95556

38. Aminoimidazole riboside transport via diffusion extracellular to periplasm (AIRStex)
   Aminoimidazole-riboside [extracellular space] <-> Aminoimidazole-riboside [periplasm]
   Genes: k141_106_25 or k141_22_21 or k141_235_1 or k141_240_20
   MetaNetX MNXR95648

39. Alpha-ketoglutarate transport via diffusion (extracellular to periplasm) (AKGtex)
   2-Oxoglutarate [extracellular space] <-> 2-Oxoglutarate [periplasm]
   Genes: k141_106_25 or k141_22_21 or k141_235_1 or k141_240_20 or k141_65_67
   MetaNetX MNXR95663

40. D-alanyl-D-alanine (DalaDala) transport via diffusion (extracellular to periplasm) (ALAALAtex)
   D-Alanyl-D-alanine [extracellular space] <-> D-Alanyl-D-alanine [periplasm]
   Genes: k141_106_25 or k141_22_21 or k141_235_1 or k141_240_20 or k141_65_67
   MetaNetX MNXR95679

41. L-alanine transport via diffusion (extracellular to periplasm) (ALAtex)
   L-Alanine [extracellular space] <-> L-Alanine [periplasm]
   Genes: k141_106_25 or k141_22_21 or k141_235_1 or k141_240_20 or k141_65_67
   MetaNetX MNXR95706

42. Allantoin transport via diffusion (extracellular to periplasm) (ALLTNtex)
   Allantoin [extracellular space] <-> Allantoin [periplasm]
   Genes: k141_106_25 or k141_22_21 or k141_235_1 or k141_240_20
   MetaNetX MNXR95771

43. Allose transport via diffusion (extracellular to periplasm) (ALLtex)
   D-Allose [extracellular space] <-> D-Allose [periplasm]
   Genes: k141_106_25 or k141_22_21 or k141_235_1 or k141_240_20 or k141_65_67
   MetaNetX MNXR95776

44. AMP transport via diffusion (extracellular to periplasm) (AMPtex)
   AMP [extracellular space] <-> AMP [periplasm]
   Genes: k141_106_25 or k141_22_21 or k141_235_1 or k141_240_20 or k141_65_67
   MetaNetX MNXR95830

45. GlcNAc-anhMurNAc transport via diffusion (extracellular to periplasm) (ANHGMtex)
   N-Acetyl-D-glucosamine(anhydrous)N-Acetylmuramic acid [extracellular space] <-> N-Acetyl-D-glucosamine(anhydrous)N-Acetylmuramic acid [periplasm]
   Genes: k141_106_25 or k141_22_21 or k141_235_1 or k141_240_20 or k141_65_67
   MetaNetX MNXR95839

46. Arbutin transport via diffusion (extracellular to periplasm) (ARBTtex)
   Arbutin [extracellular space] -> Arbutin [periplasm]
   Genes: k141_106_25 or k141_22_21 or k141_235_1 or k141_240_20
   Rhea 35023, 35024; MetaNetX MNXR95933

47. L-arabinose transport via diffusion (extracellular to periplasm) (ARBtex)
   L-Arabinose [extracellular space] <-> L-Arabinose [periplasm]
   Genes: k141_106_25 or k141_22_21 or k141_235_1 or k141_240_20 or k141_65_67
   MetaNetX MNXR95913

48. L-arginine transport via diffusion (extracellular to periplasm) (ARGtex)
   L-Arginine [extracellular space] <-> L-Arginine [periplasm]
   Genes: k141_106_25 or k141_22_21 or k141_235_1 or k141_240_20 or k141_65_67
   Rhea 32143, 32144; MetaNetX MNXR95951

49. L-ascorbate transport via diffusion (extracellular to periplasm) (ASCBtex)
   L-Ascorbate [extracellular space] <-> L-Ascorbate [periplasm]
   Genes: k141_106_25 or k141_22_21 or k141_235_1 or k141_240_20 or k141_65_67
   MetaNetX MNXR138070

50. L-asparagine transport via diffusion (extracellular to periplasm) (ASNtex)
   L-Asparagine [extracellular space] <-> L-Asparagine [periplasm]
   Genes: k141_106_25 or k141_22_21 or k141_235_1 or k141_240_20 or k141_65_67
   MetaNetX MNXR96069

51. Arsenite transport via diffusion (extracellular to periplasm) (ASO3tex)
   Arsenite [extracellular space] <-> Arsenite [periplasm]
   Genes: k141_106_25 or k141_22_21 or k141_235_1 or k141_240_20 or k141_65_67
   MetaNetX MNXR96073

52. L-aspartate transport via diffusion (extracellular to periplasm) (ASPtex)
   L-Aspartate [extracellular space] <-> L-Aspartate [periplasm]
   Genes: k141_106_25 or k141_22_21 or k141_235_1 or k141_240_20 or k141_65_67
   MetaNetX MNXR96107

53. Beta-alanine transport via diffusion (extracellular to periplasm) (BALAtex)
   Beta-Alanine [extracellular space] <-> Beta-Alanine [periplasm]
   Genes: k141_106_25 or k141_22_21 or k141_235_1 or k141_240_20 or k141_65_67
   MetaNetX MNXR95682

54. Butanesulfonate transport via diffusion (extracellular to periplasm) (BUTSO3tex)
   Butanesulfonate [extracellular space] <-> Butanesulfonate [periplasm]
   Genes: k141_106_25 or k141_22_21 or k141_235_1 or k141_240_20 or k141_65_67
   MetaNetX MNXR96351

55. Butyrate transport via diffusion (extracellular to periplasm) (BUTtex)
   Butyrate (n-C4:0) [extracellular space] <-> Butyrate (n-C4:0) [periplasm]
   Genes: k141_106_25 or k141_22_21 or k141_235_1 or k141_240_20 or k141_65_67
   MetaNetX MNXR96352

56. Calcium (Ca+2) transport via diffusion (extracellular to periplasm) (CA2tex), EC 3.6.3.8
   Calcium [extracellular space] <-> Calcium [periplasm]
   Genes: k141_106_25 or k141_22_21 or k141_235_1 or k141_240_20 or k141_65_67
   Rhea 29671, 29672; MetaNetX MNXR96436

57. Cadmium (Cd+2) transport via diffusion (extracellular to periplasm) (CD2tex)
   Cadmium [extracellular space] <-> Cadmium [periplasm]
   Genes: k141_106_25 or k141_22_21 or k141_235_1 or k141_240_20 or k141_65_67
   Rhea 28707, 28708; MetaNetX MNXR96499

58. L-Cysteinylglycine transport via diffusion (extracellular to periplasm) (CGLYtex)
   Cys Gly [extracellular space] <-> Cys Gly [periplasm]
   Genes: k141_106_25 or k141_22_21 or k141_235_1 or k141_240_20 or k141_65_67
   MetaNetX MNXR96658

59. Choline transport via diffusion (extracellular to periplasm) (CHLtex)
   Choline [extracellular space] <-> Choline [periplasm]
   Genes: k141_106_25 or k141_22_21 or k141_235_1 or k141_240_20 or k141_65_67
   Rhea 32751, 32752; MetaNetX MNXR96693

60. Chitobiose transport via diffusion (extracellular to periplasm) (CHTBStex)
   N,N'-diacetylchitobiose [extracellular space] <-> N,N'-diacetylchitobiose [periplasm]
   Genes: k141_106_25 or k141_22_21 or k141_235_1 or k141_239_35 or k141_240_20
   MetaNetX MNXR138171

61. Citrate transport via diffusion (extracellular to periplasm) (CITtex)
   Citrate [extracellular space] <-> Citrate [periplasm]
   Genes: k141_106_25 or k141_22_21 or k141_235_1 or k141_240_20
   Rhea 33183, 33184; MetaNetX MNXR96756

62. Cellobiose transport transport via diffusion extracellular to periplasm (CLBtex)
   Cellobiose [extracellular space] <-> Cellobiose [periplasm]
   Genes: k141_106_25 or k141_22_21 or k141_235_1 or k141_240_20
   MetaNetX MNXR96760

63. Chloride (Cl-1) transport via diffusion (extracellular to periplasm) (CLtex)
   Chloride [extracellular space] <-> Chloride [periplasm]
   Genes: k141_106_25 or k141_22_21 or k141_235_1 or k141_240_20 or k141_65_67
   Rhea 29823, 29824; MetaNetX MNXR96797

64. CMP transport via diffusion (extracellular to periplasm) (CMPtex)
   CMP [extracellular space] <-> CMP [periplasm]
   Genes: k141_106_25 or k141_22_21 or k141_235_1 or k141_240_20 or k141_65_67
   MetaNetX MNXR96806

65. Chloramphenicol transport via diffusion (extracellular to periplasm) (CMtex)
   Chloramphenicol [extracellular space] <-> Chloramphenicol [periplasm]
   Genes: k141_106_25 or k141_22_21 or k141_235_1 or k141_240_20
   Rhea 35287, 35288; MetaNetX MNXR96808

66. CO2 transport via diffusion (extracellular to periplasm) (CO2tex)
   CO2 [extracellular space] <-> CO2 [periplasm]
   Genes: k141_106_25 or k141_22_21 or k141_235_1 or k141_240_20 or k141_65_67 (can also be spontaneous)
   MetaNetX MNXR96810

67. Cobalt (Co+2) transport via diffusion (extracellular to periplasm) (COBALT2tex)
   Co2+ [extracellular space] <-> Co2+ [periplasm]
   Genes: k141_106_25 or k141_22_21 or k141_235_1 or k141_240_20 or k141_65_67
   Rhea 28578, 28579; MetaNetX MNXR96821

68. L-carnitine transport via diffusion (extracellular to periplasm) (CRNtex)
   L-Carnitine [extracellular space] <-> L-Carnitine [periplasm]
   Genes: k141_106_25 or k141_22_21 or k141_235_1 or k141_240_20 or k141_65_67
   Rhea 34959, 34960; MetaNetX MNXR96906

69. Cytosine transport via diffusion (extracellular to periplasm) (CSNtex)
   Cytosine [extracellular space] <-> Cytosine [periplasm]
   Genes: k141_106_25 or k141_22_21 or k141_235_1 or k141_240_20 or k141_65_67
   MetaNetX MNXR96928

70. Copper (Cu+2) transport via diffusion (extracellular to periplasm) (CU2tex)
   Copper [extracellular space] <-> Copper [periplasm]
   Genes: k141_106_25 or k141_22_21 or k141_235_1 or k141_240_20 or k141_65_67
   Rhea 28703, 28704; MetaNetX MNXR96951

71. Copper (Cu+1) transport via diffusion (extracellular to periplasm) (CUtex)
   Cu+ [extracellular space] <-> Cu+ [periplasm]
   Genes: k141_106_25 or k141_22_21 or k141_235_1 or k141_240_20 or k141_65_67
   MetaNetX MNXR96954

72. Cyanide transport via diffusion (extracellular to periplasm) (CYANtex)
   Hydrogen cyanide [extracellular space] <-> Hydrogen cyanide [periplasm]
   Genes: k141_106_25 or k141_22_21 or k141_235_1 or k141_240_20 or k141_65_67
   MetaNetX MNXR96957

73. Cyanate transport via diffusion (extracellular to periplasm) (CYNTtex)
   Cyanate [extracellular space] <-> Cyanate [periplasm]
   Genes: k141_106_25 or k141_22_21 or k141_235_1 or k141_240_20 or k141_65_67
   MetaNetX MNXR96963

74. D-cysteine transport via diffusion (extracellular to periplasm) (CYSDtex)
   D-Cysteine [extracellular space] <-> D-Cysteine [periplasm]
   Genes: k141_106_25 or k141_22_21 or k141_235_1 or k141_240_20 or k141_65_67
   MetaNetX MNXR96997

75. L-cysteine transport via diffusion (extracellular to periplasm) (CYStex)
   L-Cysteine [extracellular space] <-> L-Cysteine [periplasm]
   Genes: k141_106_25 or k141_22_21 or k141_235_1 or k141_240_20 or k141_65_67
   Rhea 29655, 29656; MetaNetX MNXR97029

76. Cytidine transport via diffusion (extracellular to periplasm) (CYTDtex)
   Cytidine [extracellular space] <-> Cytidine [periplasm]
   Genes: k141_106_25 or k141_22_21 or k141_235_1 or k141_240_20 or k141_65_67
   MetaNetX MNXR97043

77. D-Alanine transport via diffusion (extracellular to periplasm) (DALAtex)
   D-Alanine [extracellular space] <-> D-Alanine [periplasm]
   Genes: k141_106_25 or k141_22_21 or k141_235_1 or k141_240_20 or k141_65_67
   MetaNetX MNXR95702

78. DAMP transport via diffusion (extracellular to periplasm) (DAMPtex)
   DAMP [extracellular space] <-> DAMP [periplasm]
   Genes: k141_106_25 or k141_22_21 or k141_235_1 or k141_240_20 or k141_65_67
   MetaNetX MNXR97136

79. 1,5-Diaminopentane transport via diffusion (extracellular to periplasm) (DAPtex)
   1,5-Diaminopentane [extracellular space] <-> 1,5-Diaminopentane [periplasm]
   Genes: k141_106_25 or k141_22_21 or k141_235_1 or k141_240_20 or k141_65_67
   MetaNetX MNXR97147

80. D-arabinose transport via diffusion (extracellular to periplasm) (DARBtex)
   D Arabinose [extracellular space] <-> D Arabinose [periplasm]
   Genes: k141_106_25 or k141_22_21 or k141_235_1 or k141_240_20
   MetaNetX MNXR95912

81. Decanoate transport via diffusion (extracellular to periplasm) (DCAtex)
   Decanoate (n-C10:0) [extracellular space] <-> Decanoate (n-C10:0) [periplasm]
   Genes: k141_106_25 or k141_22_21 or k141_235_1 or k141_240_20 or k141_65_67
   MetaNetX MNXR97181

82. DCMP transport via diffusion (extracellular to periplasm) (DCMPtex)
   DCMP [extracellular space] <-> DCMP [periplasm]
   Genes: k141_106_25 or k141_22_21 or k141_235_1 or k141_240_20 or k141_65_67
   MetaNetX MNXR97186

83. 2-dehydro-3-deoxy-D-gluconate transport via diffusion (extracellular to periplasm) (DDGLCNtex)
   2-Dehydro-3-deoxy-D-gluconate [extracellular space] <-> 2-Dehydro-3-deoxy-D-gluconate [periplasm]
   Genes: k141_106_25 or k141_22_21 or k141_235_1 or k141_240_20 or k141_65_67
   MetaNetX MNXR138208

84. DGMP transport via diffusion (extracellular to periplasm) (DGMPtex)
   DGMP [extracellular space] <-> DGMP [periplasm]
   Genes: k141_106_25 or k141_22_21 or k141_235_1 or k141_240_20 or k141_65_67
   MetaNetX MNXR97322

85. Deoxyguanosine transport via diffusion (extracellular to periplasm) (DGSNtex)
   Deoxyguanosine [extracellular space] <-> Deoxyguanosine [periplasm]
   Genes: k141_106_25 or k141_22_21 or k141_235_1 or k141_240_20 or k141_65_67
   MetaNetX MNXR97324

86. Dihydroxyacetone transport via diffusion (extracellular to periplasm) (DHAtex)
   Dihydroxyacetone [extracellular space] <-> Dihydroxyacetone [periplasm]
   Genes: k141_106_25 or k141_22_21 or k141_235_1 or k141_240_20 or k141_65_67
   MetaNetX MNXR97367

87. DIMP transport via diffusion (extracellular to periplasm) (DIMPtex)
   DIMP C10H12N4O7P [extracellular space] <-> DIMP C10H12N4O7P [periplasm]
   Genes: k141_106_25 or k141_22_21 or k141_235_1 or k141_240_20 or k141_65_67
   MetaNetX MNXR97463

88. Deoxyinosine transport via diffusion (extracellular to periplasm) (DINStex)
   Deoxyinosine [extracellular space] <-> Deoxyinosine [periplasm]
   Genes: k141_106_25 or k141_22_21 or k141_235_1 or k141_240_20 or k141_65_67
   MetaNetX MNXR97466

89. Dimethyl sulfoxide transport via diffusion (extracellular to periplasm) (DMSOtex)
   Dimethyl sulfoxide [extracellular space] <-> Dimethyl sulfoxide [periplasm]
   Genes: k141_106_25 or k141_22_21 or k141_235_1 or k141_240_20 or k141_65_67
   Rhea 29699, 29700; MetaNetX MNXR97533

90. Dimethyl sulfide transport via diffusion (extracellular to periplasm) (DMStex)
   Dimethyl sulfide [extracellular space] <-> Dimethyl sulfide [periplasm]
   Genes: k141_106_25 or k141_22_21 or k141_235_1 or k141_240_20 or k141_65_67
   MetaNetX MNXR97534

91. Dopamine transport via diffusion (extracellular to periplasm) (DOPAtex)
   Dopamine [extracellular space] <-> Dopamine [periplasm]
   Genes: k141_106_25 or k141_22_21 or k141_235_1 or k141_240_20 or k141_65_67
   MetaNetX MNXR97758

92. Doxorubicin transport via diffusion (extracellular to periplasm) (DOXRBCNtex)
   Doxorubicin [extracellular space] <-> Doxorubicin [periplasm]
   Genes: k141_106_25 or k141_22_21 or k141_235_1 or k141_240_20
   Rhea 35079, 35080; MetaNetX MNXR97760

93. Deoxyribose transport via diffusion extracellular to periplasm (DRIBtex)
   Deoxyribose [extracellular space] <-> Deoxyribose [periplasm]
   Genes: k141_106_25 or k141_22_21 or k141_235_1 or k141_240_20
   MetaNetX MNXR97783

94. D-serine transport via diffusion (extracellular to periplasm) (DSERtex)
   D-Serine [extracellular space] <-> D-Serine [periplasm]
   Genes: k141_106_25 or k141_22_21 or k141_235_1 or k141_240_20 or k141_65_67
   Rhea 29455, 29456; MetaNetX MNXR97799

95. DTMP transport via diffusion (extracellular to periplasm) (DTMPtex)
   DTMP [extracellular space] <-> DTMP [periplasm]
   Genes: k141_106_25 or k141_22_21 or k141_235_1 or k141_240_20 or k141_65_67
   MetaNetX MNXR97806

96. DUMP transport via diffusion (extracellular to periplasm) (DUMPtex)
   DUMP [extracellular space] <-> DUMP [periplasm]
   Genes: k141_106_25 or k141_22_21 or k141_235_1 or k141_240_20 or k141_65_67
   MetaNetX MNXR97813

97. D-lactate transport via diffusion (extracellular to periplasm) (D_LACtex)
   D-Lactate [extracellular space] <-> D-Lactate [periplasm]
   Genes: k141_106_25 or k141_22_21 or k141_235_1 or k141_240_20 or k141_65_67
   MetaNetX MNXR97840

98. Ethanolamine transport via diffusion (extracellular) (ETHAtex)
   Ethanolamine [extracellular space] <-> Ethanolamine [periplasm]
   Genes: k141_106_25 or k141_22_21 or k141_235_1 or k141_240_20 or k141_65_67
   Rhea 32747, 32748; MetaNetX MNXR97974

99. Ethanesulfonate transport via diffusion (extracellular to periplasm) (ETHSO3tex)
   Ethanesulfonate [extracellular space] <-> Ethanesulfonate [periplasm]
   Genes: k141_106_25 or k141_22_21 or k141_235_1 or k141_240_20 or k141_65_67
   MetaNetX MNXR97978

100. Ethanol transport via diffusion (extracellular to periplasm) (ETOHtex)
   Ethanol [extracellular space] <-> Ethanol [periplasm]
   Genes: k141_106_25 or k141_22_21 or k141_235_1 or k141_240_20 or k141_65_67
   Rhea 35267, 35268; MetaNetX MNXR97980

101. Fructose 6-phosphate transport via diffusion (extracellular to periplasm) (F6Ptex)
   D-Fructose 6-phosphate [extracellular space] <-> D-Fructose 6-phosphate [periplasm]
   Genes: k141_106_25 or k141_22_21 or k141_235_1 or k141_240_20 or k141_65_67
   MetaNetX MNXR99076

102. Formaldehyde transport via diffusion (extracellular to periplasm) (FALDtex)
   Formaldehyde [extracellular space] <-> Formaldehyde [periplasm]
   Genes: k141_106_25 or k141_22_21 or k141_235_1 or k141_240_20 or k141_65_67
   MetaNetX MNXR99238

103. Iron (II) transport via diffusion (extracellular to periplasm) (FE2tex)
   Fe2+ [extracellular space] <-> Fe2+ [periplasm]
   Genes: k141_106_25 or k141_185_68 or k141_22_21 or k141_235_1 or k141_240_20 or k141_65_67
   Rhea 28486, 28487; MetaNetX MNXR99505

104. Iron (III) transport via diffusion (extracellular to periplasm) (FE3tex)
   Iron (Fe3+) [extracellular space] <-> Iron (Fe3+) [periplasm]
   Genes: k141_106_25 or k141_22_21 or k141_235_1 or k141_240_20 or k141_65_67
   Rhea 34971, 34972; MetaNetX MNXR99522

105. Formamide transport via diffusion extracellular to periplasm (FOAMtex)
   Formamide [extracellular space] <-> Formamide [periplasm]
   Genes: k141_106_25 or k141_22_21 or k141_235_1 or k141_240_20
   MetaNetX MNXR99611

106. Formate transport via diffusion (extracellular to periplasm) (FORtex)
   Formate [extracellular space] <-> Formate [periplasm]
   Genes: k141_106_25 or k141_22_21 or k141_235_1 or k141_240_20 or k141_65_67
   Rhea 29679, 29680; MetaNetX MNXR99620

107. D-fructuronate transport via diffusion (extracellular) (FRUURtex)
   D-Fructuronate [extracellular space] <-> D-Fructuronate [periplasm]
   Genes: k141_106_25 or k141_22_21 or k141_235_1 or k141_240_20 or k141_65_67
   MetaNetX MNXR99659

108. D-fructose transport via diffusion (extracellular to periplasm) (FRUtex)
   D-Fructose [extracellular space] <-> D-Fructose [periplasm]
   Genes: k141_106_25 or k141_22_21 or k141_235_1 or k141_240_20 or k141_65_67
   MetaNetX MNXR99663

109. L-fucose transport via diffusion (extracellular to periplasm) (FUCtex)
   L-Fucose [extracellular space] <-> L-Fucose [periplasm]
   Genes: k141_106_25 or k141_22_21 or k141_235_1 or k141_240_20 or k141_65_67
   MetaNetX MNXR99704

110. Fumarate transport via diffusion (extracellular to periplasm) (FUMtex)
   Fumarate [extracellular space] <-> Fumarate [periplasm]
   Genes: k141_106_25 or k141_22_21 or k141_235_1 or k141_240_20 or k141_65_67
   MetaNetX MNXR99715

111. Fusidic acid transport via diffusion (extracellular to periplasm) (FUSAtex)
   Fusidic acid [extracellular space] <-> Fusidic acid [periplasm]
   Genes: k141_106_25 or k141_22_21 or k141_235_1 or k141_240_20
   Rhea 35103, 35104; MetaNetX MNXR99717

112. D-glucose 1-phosphate transport via diffusion (G1Ptex)
   D-Glucose 1-phosphate [extracellular space] <-> D-Glucose 1-phosphate [periplasm]
   Genes: k141_106_25 or k141_22_21 or k141_235_1 or k141_240_20 or k141_65_67
   MetaNetX MNXR99849

113. Glycero-3-phosphocholine transport via diffusion (extracellular to periplasm) (G3PCtex)
   Sn-Glycero-3-phosphocholine [extracellular space] <-> Sn-Glycero-3-phosphocholine [periplasm]
   Genes: k141_106_25 or k141_22_21 or k141_235_1 or k141_240_20 or k141_65_67
   Rhea 32911, 32912; MetaNetX MNXR99874

114. Glycero-3-phosphoethanolamine transport via diffusion (extracellular to periplasm) (G3PEtex)
   Sn-Glycero-3-phosphoethanolamine [extracellular space] <-> Sn-Glycero-3-phosphoethanolamine [periplasm]
   Genes: k141_106_25 or k141_22_21 or k141_235_1 or k141_240_20 or k141_65_67
   MetaNetX MNXR99884

115. Glycerophoglycerol transport via diffusion (extracellular to periplasm) (G3PGtex)
   Glycerophosphoglycerol [extracellular space] <-> Glycerophosphoglycerol [periplasm]
   Genes: k141_106_25 or k141_22_21 or k141_235_1 or k141_240_20 or k141_65_67
   MetaNetX MNXR99886

116. Glycero-3-phospho-1-inositol transport via diffusion (extracellular to periplasm) (G3PItex)
   Sn-Glycero-3-phospho-1-inositol [extracellular space] <-> Sn-Glycero-3-phospho-1-inositol [periplasm]
   Genes: k141_106_25 or k141_22_21 or k141_235_1 or k141_240_20 or k141_65_67
   Rhea 32915, 32916; MetaNetX MNXR99888

117. Glycerophosphserine transport via diffusion (extracellular to periplasm) (G3PStex)
   Glycerophosphoserine [extracellular space] <-> Glycerophosphoserine [periplasm]
   Genes: k141_106_25 or k141_22_21 or k141_235_1 or k141_240_20 or k141_65_67
   MetaNetX MNXR99893

118. Glucose 6-phosphate transport via diffusion (extracellular to periplasm) (G6Ptex)
   D-Glucose 6-phosphate [extracellular space] <-> D-Glucose 6-phosphate [periplasm]
   Genes: k141_106_25 or k141_22_21 or k141_235_1 or k141_240_20 or k141_65_67
   MetaNetX MNXR99915

119. D-galactose 1-phosphate transport via diffusion (extracellular to periplasm) (GAL1Ptex)
   Alpha-D-Galactose 1-phosphate [extracellular space] <-> Alpha-D-Galactose 1-phosphate [periplasm]
   Genes: k141_106_25 or k141_22_21 or k141_235_1 or k141_240_20 or k141_65_67
   MetaNetX MNXR99923

120. D Galactosamine transport transport via diffusion extracellular to periplasm (GALAMtex)
   D Galactosamine C6H13NO5 [extracellular space] <-> D Galactosamine C6H13NO5 [periplasm]
   Genes: k141_106_25 or k141_22_21 or k141_235_1 or k141_240_20
   MetaNetX MNXR99933

121. Beta D-galactose transport via diffusion (extracellular to periplasm) (GALBDtex)
   Beta D-Galactose [extracellular space] <-> Beta D-Galactose [periplasm]
   Genes: k141_106_25 or k141_22_21 or k141_235_1 or k141_240_20 or k141_65_67
   MetaNetX MNXR99953

122. L-galactonate transport via diffusion (extracellular to periplasm) (GALCTNLtex)
   L-Galactonate [extracellular space] <-> L-Galactonate [periplasm]
   Genes: k141_106_25 or k141_22_21 or k141_235_1 or k141_240_20 or k141_65_67
   MetaNetX MNXR99959

123. D-galactonate transport via diffusion (extracellular to periplasm) (GALCTNtex)
   D-Galactonate [extracellular space] <-> D-Galactonate [periplasm]
   Genes: k141_106_25 or k141_22_21 or k141_235_1 or k141_240_20 or k141_65_67
   MetaNetX MNXR99961

124. D-galactarte transport via diffusion (extracellular to periplasm) (GALCTtex)
   D-Galactarate [extracellular space] <-> D-Galactarate [periplasm]
   Genes: k141_106_25 or k141_22_21 or k141_235_1 or k141_240_20 or k141_65_67
   Rhea 28478, 28479; MetaNetX MNXR99963

125. Galactitol transport via diffusion (extracellular to periplasm) (GALTtex)
   Galactitol [extracellular space] <-> Galactitol [periplasm]
   Genes: k141_106_25 or k141_22_21 or k141_235_1 or k141_240_20 or k141_65_67
   Rhea 33143, 33144; MetaNetX MNXR100019

126. D-galacturonate transport via diffusion (extracellular to periplasm) (GALURtex)
   D-Galacturonate [extracellular space] <-> D-Galacturonate [periplasm]
   Genes: k141_106_25 or k141_22_21 or k141_235_1 or k141_240_20 or k141_65_67
   MetaNetX MNXR100021

127. D-galactose transport via diffusion (extracellular to periplasm) (GALtex)
   D-Galactose [extracellular space] <-> D-Galactose [periplasm]
   Genes: k141_106_25 or k141_22_21 or k141_235_1 or k141_240_20 or k141_65_67
   Rhea 34915, 34916; MetaNetX MNXR100025

128. D-glucosamine 6-phosphate transport via diffusion (extracellular to periplasm) (GAMAN6Ptex)
   D-Glucosamine 6-phosphate [extracellular space] <-> D-Glucosamine 6-phosphate [periplasm]
   Genes: k141_106_25 or k141_22_21 or k141_235_1 or k141_240_20 or k141_65_67
   MetaNetX MNXR100031

129. D-glucosamine transport via diffusion (extracellular to periplasm) (GAMtex)
   D-Glucosamine [extracellular space] <-> D-Glucosamine [periplasm]
   Genes: k141_106_25 or k141_22_21 or k141_235_1 or k141_240_20 or k141_65_67
   MetaNetX MNXR100035

130. Gamma-butyrobetaine transport via diffusion (extracellular to periplasm) (GBBTNtex)
   Gamma-butyrobetaine [extracellular space] <-> Gamma-butyrobetaine [periplasm]
   Genes: k141_106_25 or k141_22_21 or k141_235_1 or k141_240_20
   Rhea 32835, 32836; MetaNetX MNXR100053

131. GDP transport via diffusion (extracellular to periplasm) (GDPtex)
   GDP [extracellular space] <-> GDP [periplasm]
   Genes: k141_106_25 or k141_22_21 or k141_235_1 or k141_240_20 or k141_65_67
   MetaNetX MNXR100096

132. D-gluconate transport via diffusion (extracellular to periplasm) (GLCNtex)
   D-Gluconate [extracellular space] <-> D-Gluconate [periplasm]
   Genes: k141_106_25 or k141_22_21 or k141_235_1 or k141_240_20 or k141_65_67
   MetaNetX MNXR100210

133. D-glucarate transport via diffusion (extracellular to periplasm) (GLCRtex)
   D-Glucarate [extracellular space] <-> D-Glucarate [periplasm]
   Genes: k141_106_25 or k141_22_21 or k141_235_1 or k141_240_20 or k141_65_67
   Rhea 28474, 28475; MetaNetX MNXR100222

134. D-glucuronate 1-phosphate transport via diffusion (extracellular to periplasm) (GLCUR1Ptex)
   D-Glucuronate 1-phosphate [extracellular space] <-> D-Glucuronate 1-phosphate [periplasm]
   Genes: k141_106_25 or k141_22_21 or k141_235_1 or k141_240_20 or k141_65_67
   MetaNetX MNXR100231

135. D-glucuronat transport via diffusion (extracellular to periplasm) (GLCURtex)
   D-Glucuronate [extracellular space] <-> D-Glucuronate [periplasm]
   Genes: k141_106_25 or k141_22_21 or k141_235_1 or k141_240_20 or k141_65_67
   MetaNetX MNXR100235

136. Glucose transport via diffusion (extracellular to periplasm) (GLCtex)
   D-Glucose [extracellular space] <-> D-Glucose [periplasm]
   Genes: k141_106_25 or k141_22_21 or k141_235_1 or k141_240_20
   MetaNetX MNXR100188

137. L-glutamine transport via diffusion (extracellular to periplasm) (GLNtex)
   L-Glutamine [extracellular space] <-> L-Glutamine [periplasm]
   Genes: k141_106_25 or k141_22_21 or k141_235_1 or k141_240_20 or k141_65_67
   MetaNetX MNXR100259

138. L-glutamate transport via diffusion (extracellular to periplasm) (GLUtex)
   L-Glutamate [extracellular space] <-> L-Glutamate [periplasm]
   Genes: k141_106_25 or k141_22_21 or k141_235_1 or k141_240_20 or k141_65_67
   MetaNetX MNXR100301

139. Glyceraldehyde transport via diffusion (extracellular to periplasm) (GLYALDtex)
   D-Glyceraldehyde [extracellular space] <-> D-Glyceraldehyde [periplasm]
   Genes: k141_106_25 or k141_22_21 or k141_235_1 or k141_240_20 or k141_65_67
   MetaNetX MNXR100311

140. Glycine betaine transport via diffusion (extracellular to periplasm) (GLYBtex)
   Glycine betaine [extracellular space] <-> Glycine betaine [periplasm]
   Genes: k141_106_25 or k141_22_21 or k141_235_1 or k141_240_20 or k141_65_67
   Rhea 28943, 28944; MetaNetX MNXR100317